Biosynthesis of secondary metabolites - Halobacterium noricense (part 1 of 2)
KEGG pathway hno01110
Organism: Halobacterium noricense (Prokaryotes > Archaea > Methanobacteriota > Halobacterium)
Derived from the reference map by orthology, which does not show that the pathway is active here.
Class: Pathway map

## Valine/isoleucine biosynthesis, pyruvate => valine / 2-oxobutanoate => isoleucine (module M00019, complete in this genome)
(1) Pyruvate <=> (S)-2-Acetolactate. (S)-2-Acetolactate + CO2 <=> 2 Pyruvate (R00226, EC 2.2.1.6). Catalysed by acetolactate synthase I/II/III large subunit: LT974_07830, ilvB (LT974_12385); acetolactate synthase I/III small subunit: ilvN (LT974_12390).
(2) (S)-2-Acetolactate <=> 3-Hydroxy-3-methyl-2-oxobutanoic acid (R05071, EC 1.1.1.86). Catalysed by ketol-acid reductoisomerase: ilvC (LT974_12395).
(3) 3-Hydroxy-3-methyl-2-oxobutanoic acid <=> (R)-2,3-Dihydroxy-3-methylbutanoate. (R)-2,3-Dihydroxy-3-methylbutanoate + NADP+ <=> 3-Hydroxy-3-methyl-2-oxobutanoic acid + NADPH + H+ (R04440, EC 1.1.1.86). Catalysed by ketol-acid reductoisomerase: ilvC.
Alternative to steps 2-3: (S)-2-Acetolactate => (R)-2,3-Dihydroxy-3-methylbutanoate. (R)-2,3-Dihydroxy-3-methylbutanoate + NADP+ <=> (S)-2-Acetolactate + NADPH + H+ (R04439, EC 1.1.1.86). Catalysed by ketol-acid reductoisomerase: ilvC.
(4) (R)-2,3-Dihydroxy-3-methylbutanoate <=> 3-Methyl-2-oxobutanoic acid. (R)-2,3-Dihydroxy-3-methylbutanoate <=> 3-Methyl-2-oxobutanoic acid + H2O (R04441, EC 4.2.1.9). Catalysed by dihydroxy-acid dehydratase: ilvD (LT974_12075).
(5) 3-Methyl-2-oxobutanoic acid <=> L-Valine. L-Valine + 2-Oxoglutarate <=> 3-Methyl-2-oxobutanoic acid + L-Glutamate (R01214, EC 2.6.1.42). Catalysed by branched-chain amino acid aminotransferase: LT974_02650, LT974_13865.
(6) New starting compound: 2-Oxobutanoate <=> (S)-2-Aceto-2-hydroxybutanoate. Pyruvate + 2-Oxobutanoate <=> (S)-2-Aceto-2-hydroxybutanoate + CO2 (R08648, EC 2.2.1.6). Catalysed by acetolactate synthase I/II/III large subunit: LT974_07830, ilvB; acetolactate synthase I/III small subunit: ilvN.
(7) (S)-2-Aceto-2-hydroxybutanoate <=> (R)-3-Hydroxy-3-methyl-2-oxopentanoate (R05069, EC 1.1.1.86). Catalysed by ketol-acid reductoisomerase: ilvC.
(8) (R)-3-Hydroxy-3-methyl-2-oxopentanoate <=> (R)-2,3-Dihydroxy-3-methylpentanoate. (R)-2,3-Dihydroxy-3-methylpentanoate + NADP+ <=> (R)-3-Hydroxy-3-methyl-2-oxopentanoate + NADPH + H+ (R05068, EC 1.1.1.86). Catalysed by ketol-acid reductoisomerase: ilvC.
(9) (R)-2,3-Dihydroxy-3-methylpentanoate <=> (S)-3-Methyl-2-oxopentanoic acid. (R)-2,3-Dihydroxy-3-methylpentanoate <=> (S)-3-Methyl-2-oxopentanoic acid + H2O (R05070, EC 4.2.1.9). Catalysed by dihydroxy-acid dehydratase: ilvD.
(10) (S)-3-Methyl-2-oxopentanoic acid <=> L-Isoleucine. L-Isoleucine + 2-Oxoglutarate <=> (S)-3-Methyl-2-oxopentanoic acid + L-Glutamate (R02199, EC 2.6.1.42). Catalysed by branched-chain amino acid aminotransferase: LT974_02650, LT974_13865.

## C5 isoprenoid biosynthesis, mevalonate pathway, archaea (module M00849, complete in this genome)
(1) Acetyl-CoA <=> Acetoacetyl-CoA. 2 Acetyl-CoA <=> CoA + Acetoacetyl-CoA (R00238, EC 2.3.1.16, 2.3.1.9). Catalysed by acetyl-CoA C-acetyltransferase: LT974_03140, LT974_05405, LT974_08780; acetyl-CoA acyltransferase: LT974_13590.
(2) Acetoacetyl-CoA + Acetyl-CoA <=> (S)-3-Hydroxy-3-methylglutaryl-CoA. (S)-3-Hydroxy-3-methylglutaryl-CoA + CoA <=> Acetyl-CoA + H2O + Acetoacetyl-CoA (R01978, EC 2.3.3.10). Catalysed by hydroxymethylglutaryl-CoA synthase: LT974_11455.
(3) (S)-3-Hydroxy-3-methylglutaryl-CoA <=> (R)-Mevalonate. (R)-Mevalonate + CoA + 2 NADP+ <=> (S)-3-Hydroxy-3-methylglutaryl-CoA + 2 NADPH + 2 H+ (R02082, EC 1.1.1.34). Catalysed by hydroxymethylglutaryl-CoA reductase (NADPH): hmgA (LT974_12855).
(4) (R)-Mevalonate <=> (R)-5-Phosphomevalonate. ATP + (R)-Mevalonate <=> ADP + (R)-5-Phosphomevalonate (R02245, EC 2.7.1.36). Catalysed by mevalonate kinase: mvk (LT974_10945).
(5) (R)-5-Phosphomevalonate <=> trans-Anhydromevalonate 5-phosphate. Reaction R12894. No gene is listed for this step.
(6) trans-Anhydromevalonate 5-phosphate <=> Isopentenyl phosphate. Reaction R12895. No gene is listed for this step.
Alternative to steps 5-6: (R)-5-Phosphomevalonate <=> Isopentenyl phosphate. (R)-5-Phosphomevalonate + ATP <=> Isopentenyl phosphate + ADP + Orthophosphate + CO2 (R10561, EC 4.1.1.99). Catalysed by phosphomevalonate decarboxylase: mvaD (LT974_03595).
(7) From the product of step 3: (R)-Mevalonate <=> (R)-Mevalonate 3-phosphate. Reaction R10779. No gene is listed for this step.
(8) (R)-Mevalonate 3-phosphate <=> (R)-Mevalonate 3,5-bisphosphate. Reaction R10780. No gene is listed for this step.
(9) (R)-Mevalonate 3,5-bisphosphate <=> Isopentenyl phosphate. Reaction R10781. No gene is listed for this step.
(10) Isopentenyl phosphate <=> Isopentenyl diphosphate. ATP + Isopentenyl phosphate <=> ADP + Isopentenyl diphosphate (R10093, EC 2.7.4.26). Catalysed by isopentenyl phosphate kinase: LT974_10940.
(11) Isopentenyl diphosphate <=> Dimethylallyl diphosphate (R01123, EC 5.3.3.2). Catalysed by isopentenyl-diphosphate Delta-isomerase: idi (LT974_12560).

## Tryptophan biosynthesis, chorismate => tryptophan (module M00023, complete in this genome)
(1) Chorismate <=> Anthranilate. Chorismate + Ammonia <=> Anthranilate + Pyruvate + H2O (R00985, EC 4.1.3.27). Catalysed by anthranilate synthase component I: pabB (LT974_02640), trpE (LT974_11605); anthranilate synthase component II: LT974_02645, LT974_11600. Alternatively: Chorismate + L-Glutamine <=> Anthranilate + Pyruvate + L-Glutamate (R00986, EC 4.1.3.27). Catalysed by anthranilate synthase component I: pabB, trpE; anthranilate synthase component II: LT974_02645, LT974_11600.
(2) Anthranilate <=> N-(5-Phospho-D-ribosyl)anthranilate. N-(5-Phospho-D-ribosyl)anthranilate + Diphosphate <=> Anthranilate + 5-Phospho-alpha-D-ribose 1-diphosphate (R01073, EC 2.4.2.18). Catalysed by anthranilate phosphoribosyltransferase: trpD (LT974_11615), LT974_13010.
(3) N-(5-Phospho-D-ribosyl)anthranilate <=> 1-(2-Carboxyphenylamino)-1-deoxy-D-ribulose 5-phosphate (R03509, EC 5.3.1.24). Catalysed by phosphoribosylanthranilate isomerase: LT974_11610.
(4) 1-(2-Carboxyphenylamino)-1-deoxy-D-ribulose 5-phosphate <=> Indoleglycerol phosphate. 1-(2-Carboxyphenylamino)-1-deoxy-D-ribulose 5-phosphate <=> Indoleglycerol phosphate + CO2 + H2O (R03508, EC 4.1.1.48). Catalysed by indole-3-glycerol phosphate synthase: LT974_02290.
(5) Indoleglycerol phosphate <=> L-Tryptophan. L-Serine + Indoleglycerol phosphate <=> L-Tryptophan + D-Glyceraldehyde 3-phosphate + H2O (R02722, EC 4.2.1.20). Catalysed by tryptophan synthase alpha chain: trpA (LT974_02300); tryptophan synthase beta chain: trpB (LT974_02295).

## Threonine biosynthesis, aspartate => homoserine => threonine (module M00018, complete in this genome)
(1) L-Aspartate <=> 4-Phospho-L-aspartate. ATP + L-Aspartate <=> ADP + 4-Phospho-L-aspartate (R00480, EC 2.7.2.4). Catalysed by aspartate kinase: LT974_14680.
(2) 4-Phospho-L-aspartate <=> L-Aspartate 4-semialdehyde. L-Aspartate 4-semialdehyde + Orthophosphate + NADP+ <=> 4-Phospho-L-aspartate + NADPH + H+ (R02291, EC 1.2.1.11). Catalysed by aspartate-semialdehyde dehydrogenase: asd (LT974_10690).
(3) L-Aspartate 4-semialdehyde <=> L-Homoserine. L-Homoserine + NAD+ <=> L-Aspartate 4-semialdehyde + NADH + H+ (R01773, EC 1.1.1.3). Catalysed by homoserine dehydrogenase: LT974_01000. Alternatively: L-Homoserine + NADP+ <=> L-Aspartate 4-semialdehyde + NADPH + H+ (R01775, EC 1.1.1.3). Catalysed by homoserine dehydrogenase: LT974_01000.
(4) L-Homoserine <=> O-Phospho-L-homoserine. ATP + L-Homoserine <=> ADP + O-Phospho-L-homoserine (R01771, EC 2.7.1.39). Catalysed by homoserine kinase: LT974_12435.
(5) O-Phospho-L-homoserine <=> L-Threonine. O-Phospho-L-homoserine + H2O <=> L-Threonine + Orthophosphate (R01466, EC 4.2.3.1). Catalysed by threonine synthase: thrC (LT974_00115), LT974_03835, LT974_13810.

## Bacterioruberin biosynthesis, archaea, lycopene => bacterioruberin (module M01041, complete in this genome)
(1) Lycopene <=> Dihydroisopentenyldehydrorhodopin. Dimethylallyl diphosphate + Lycopene + H2O <=> Dihydroisopentenyldehydrorhodopin + Diphosphate (R12285, EC 2.5.1.150). Catalysed by lycopene elongase/hydratase (dihydrobisanhydrobacterioruberin-forming): LT974_11790.
(2) Dihydroisopentenyldehydrorhodopin <=> Isopentenyldehydrorhodopin. Dihydroisopentenyldehydrorhodopin + Acceptor <=> Isopentenyldehydrorhodopin + Reduced acceptor (R12708, EC 1.3.99.37). Catalysed by 1-hydroxy-2-isopentenylcarotenoid 3,4-desaturase: crtI (LT974_11795).
(3) Isopentenyldehydrorhodopin <=> Dihydrobisanhydrobacterioruberin. Dimethylallyl diphosphate + Isopentenyldehydrorhodopin + H2O <=> Dihydrobisanhydrobacterioruberin + Diphosphate (R12286, EC 2.5.1.150). Catalysed by lycopene elongase/hydratase (dihydrobisanhydrobacterioruberin-forming): LT974_11790.
(4) Dihydrobisanhydrobacterioruberin <=> Bisanhydrobacterioruberin. Dihydrobisanhydrobacterioruberin + Acceptor <=> Bisanhydrobacterioruberin + Reduced acceptor (R12709, EC 1.3.99.37). Catalysed by 1-hydroxy-2-isopentenylcarotenoid 3,4-desaturase: crtI.
(5) Bisanhydrobacterioruberin <=> Monoanhydrobacterioruberin. Monoanhydrobacterioruberin <=> Bisanhydrobacterioruberin + H2O (R12712, EC 4.2.1.161). Catalysed by bisanhydrobacterioruberin hydratase: LT974_11785.
(6) Monoanhydrobacterioruberin <=> Bacterioruberin. Bacterioruberin <=> Monoanhydrobacterioruberin + H2O (R12711, EC 4.2.1.161). Catalysed by bisanhydrobacterioruberin hydratase: LT974_11785.

## Glyoxylate cycle (module M00012, complete in this genome)
(1) Acetyl-CoA + Oxaloacetate <=> Citrate. Citrate + CoA <=> Acetyl-CoA + H2O + Oxaloacetate (R00351, EC 2.3.3.1). Catalysed by citrate synthase: LT974_13785.
(2) Citrate <=> cis-Aconitate. Citrate <=> cis-Aconitate + H2O (R01325, EC 4.2.1.3). Catalysed by aconitate hydratase: LT974_14800.
(3) cis-Aconitate <=> Isocitrate. Isocitrate <=> cis-Aconitate + H2O (R01900, EC 4.2.1.3). Catalysed by aconitate hydratase: LT974_14800.
(4) Isocitrate <=> Glyoxylate. Isocitrate <=> Succinate + Glyoxylate (R00479, EC 4.1.3.1). Catalysed by isocitrate/methylisocitrate lyase: aceA (LT974_13705).
(5) Acetyl-CoA + Glyoxylate => (S)-Malate. L-Malyl-CoA <=> Acetyl-CoA + Glyoxylate (R00473, EC 4.1.3.24). Catalysed by bifunctional (S)-malyl-CoA lyase/thioesterase: LT974_13710. Then: L-Malyl-CoA + H2O <=> (S)-Malate + CoA (R10612, EC 3.1.2.30). Catalysed by bifunctional (S)-malyl-CoA lyase/thioesterase: LT974_13710.
(6) (S)-Malate <=> Oxaloacetate. (S)-Malate + NAD+ <=> Oxaloacetate + NADH + H+ (R00342, EC 1.1.1.37). Catalysed by malate dehydrogenase: LT974_15405.

## Leucine biosynthesis, 2-oxoisovalerate => 2-oxoisocaproate (module M00432, complete in this genome)
(1) 3-Methyl-2-oxobutanoic acid + Acetyl-CoA <=> alpha-Isopropylmalate. alpha-Isopropylmalate + CoA <=> Acetyl-CoA + 3-Methyl-2-oxobutanoic acid + H2O (R01213, EC 2.3.3.13). Catalysed by 2-isopropylmalate synthase: LT974_12380.
(2) alpha-Isopropylmalate <=> (2R,3S)-3-Isopropylmalate. alpha-Isopropylmalate <=> 2-Isopropylmaleate + H2O (R03968, EC 4.2.1.33). Catalysed by 3-isopropylmalate/(R)-2-methylmalate dehydratase large subunit: leuC (LT974_12405); 3-isopropylmalate/(R)-2-methylmalate dehydratase small subunit: leuD (LT974_12410). Then: (2R,3S)-3-Isopropylmalate <=> 2-Isopropylmaleate + H2O (R04001, EC 4.2.1.33). Catalysed by 3-isopropylmalate/(R)-2-methylmalate dehydratase large subunit: leuC; 3-isopropylmalate/(R)-2-methylmalate dehydratase small subunit: leuD.
(3) (2R,3S)-3-Isopropylmalate => 4-Methyl-2-oxopentanoate. (2R,3S)-3-Isopropylmalate + NAD+ <=> (2S)-2-Isopropyl-3-oxosuccinate + NADH + H+ (R04426, EC 1.1.1.85). Catalysed by 3-isopropylmalate dehydrogenase: LT974_12415. Then: 4-Methyl-2-oxopentanoate + CO2 <=> (2S)-2-Isopropyl-3-oxosuccinate (R01652). Non-enzymatic.

## Heme biosynthesis, archaea, siroheme => heme (module M00847, complete in this genome)
(1) Siroheme <=> 12,18-Didecarboxysiroheme. Siroheme <=> 12,18-Didecarboxysiroheme + 2 CO2 (R12000, EC 4.1.1.111). Catalysed by siroheme decarboxylase: LT974_12295, LT974_13005.
(2) 12,18-Didecarboxysiroheme <=> Fe-coproporphyrin III (R12001). Catalysed by Fe-coproporphyrin III synthase: LT974_10220.
(3) Fe-coproporphyrin III <=> Heme. Fe-coproporphyrin III + 2 S-Adenosyl-L-methionine <=> Heme + 2 CO2 + 2 5'-Deoxyadenosine + 2 L-Methionine (R12002, EC 1.3.98.6). Catalysed by AdoMet-dependent heme synthase: LT974_10210. Alternatively: Fe-coproporphyrin III + 2 Hydrogen peroxide <=> Heme + 2 CO2 + 4 H2O (R11522, EC 1.3.98.5). Catalysed by hydrogen peroxide-dependent heme synthase: LT974_13435.

## dTDP-L-Rha biosynthesis, Glc-1P => dTDP-L-Rha (module M00793, complete in this genome)
(1) D-Glucose 1-phosphate <=> dTDP-glucose. dTTP + D-Glucose 1-phosphate <=> Diphosphate + dTDP-glucose (R02328, EC 2.7.7.24). Catalysed by glucose-1-phosphate thymidylyltransferase: LT974_02665, LT974_06350, LT974_06380, LT974_06400; UDP-N-acetylglucosamine diphosphorylase / glucose-1-phosphate thymidylyltransferase / UDP-N-acetylgalactosamine diphosphorylase / glucosamine-1-phosphate N-acetyltransferase / galactosamine-1-phosphate N-acetyltransferase: LT974_06355.
(2) dTDP-glucose <=> dTDP-4-oxo-6-deoxy-D-glucose. dTDP-glucose <=> dTDP-4-oxo-6-deoxy-D-glucose + H2O (R06513, EC 4.2.1.46). Catalysed by dTDP-glucose 4,6-dehydratase: rfbB (LT974_06385).
(3) dTDP-4-oxo-6-deoxy-D-glucose <=> dTDP-4-dehydro-beta-L-rhamnose (R06514, EC 5.1.3.13). Catalysed by dTDP-4-dehydrorhamnose 3,5-epimerase: LT974_06405.
(4) dTDP-4-dehydro-beta-L-rhamnose <=> dTDP-L-rhamnose. dTDP-L-rhamnose + NADP+ <=> dTDP-4-dehydro-beta-L-rhamnose + NADPH + H+ (R02777, EC 1.1.1.133). Catalysed by dTDP-4-dehydrorhamnose reductase: rfbD (LT974_06390).

## C10-C20 isoprenoid biosynthesis, bacteria (module M00364, complete in this genome)
(1) Dimethylallyl diphosphate + Isopentenyl diphosphate <=> Geranyl diphosphate. Dimethylallyl diphosphate + Isopentenyl diphosphate <=> Diphosphate + Geranyl diphosphate (R01658, EC 2.5.1.1). Catalysed by geranylgeranyl diphosphate synthase, type I: LT974_10925, LT974_13930.
(2) Geranyl diphosphate + Isopentenyl diphosphate <=> trans,trans-Farnesyl diphosphate. Geranyl diphosphate + Isopentenyl diphosphate <=> Diphosphate + trans,trans-Farnesyl diphosphate (R02003, EC 2.5.1.10). Catalysed by geranylgeranyl diphosphate synthase, type I: LT974_10925, LT974_13930.
(3) trans,trans-Farnesyl diphosphate + Isopentenyl diphosphate <=> Geranylgeranyl diphosphate. trans,trans-Farnesyl diphosphate + Isopentenyl diphosphate <=> Diphosphate + Geranylgeranyl diphosphate (R02061, EC 2.5.1.29). Catalysed by geranylgeranyl diphosphate synthase, type I: LT974_10925, LT974_13930.

## Histidine biosynthesis, PRPP => histidine (module M00026, partly present)
(1) 5-Phospho-alpha-D-ribose 1-diphosphate <=> 1-(5-Phospho-D-ribosyl)-ATP. 1-(5-Phospho-D-ribosyl)-ATP + Diphosphate <=> ATP + 5-Phospho-alpha-D-ribose 1-diphosphate (R01071, EC 2.4.2.17). Catalysed by ATP phosphoribosyltransferase: hisG (LT974_00050).
(2) 1-(5-Phospho-D-ribosyl)-ATP <=> Phosphoribosyl-AMP. 1-(5-Phospho-D-ribosyl)-ATP + H2O <=> Phosphoribosyl-AMP + Diphosphate (R04035, EC 3.6.1.31). Catalysed by phosphoribosyl-ATP pyrophosphohydrolase: hisE (LT974_00665).
(3) Phosphoribosyl-AMP <=> 5-(5-Phospho-D-ribosylaminoformimino)-1-(5-phosphoribosyl)-imidazole-4-carboxamide. Phosphoribosyl-AMP + H2O <=> 5-(5-Phospho-D-ribosylaminoformimino)-1-(5-phosphoribosyl)-imidazole-4-carboxamide (R04037, EC 3.5.4.19). Catalysed by phosphoribosyl-AMP cyclohydrolase: hisI (LT974_14280).
(4) 5-(5-Phospho-D-ribosylaminoformimino)-1-(5-phosphoribosyl)-imidazole-4-carboxamide <=> N-(5'-Phospho-D-1'-ribulosylformimino)-5-amino-1-(5''-phospho-D-ribosyl)-4-imidazolecarboxamide (R04640, EC 5.3.1.16). Catalysed by phosphoribosylformimino-5-aminoimidazole carboxamide ribotide isomerase: hisA (LT974_14295).
(5) N-(5'-Phospho-D-1'-ribulosylformimino)-5-amino-1-(5''-phospho-D-ribosyl)-4-imidazolecarboxamide <=> D-erythro-1-(Imidazol-4-yl)glycerol 3-phosphate. N-(5'-Phospho-D-1'-ribulosylformimino)-5-amino-1-(5''-phospho-D-ribosyl)-4-imidazolecarboxamide + L-Glutamine <=> D-erythro-1-(Imidazol-4-yl)glycerol 3-phosphate + 1-(5'-Phosphoribosyl)-5-amino-4-imidazolecarboxamide + L-Glutamate (R04558, EC 4.3.2.10). Catalysed by imidazole glycerol-phosphate synthase subunit HisF: hisF (LT974_05135); imidazole glycerol-phosphate synthase subunit HisH: hisH (LT974_13695).
(6) D-erythro-1-(Imidazol-4-yl)glycerol 3-phosphate <=> 3-(Imidazol-4-yl)-2-oxopropyl phosphate. D-erythro-1-(Imidazol-4-yl)glycerol 3-phosphate <=> 3-(Imidazol-4-yl)-2-oxopropyl phosphate + H2O (R03457, EC 4.2.1.19). Catalysed by imidazoleglycerol-phosphate dehydratase: hisB (LT974_14300).
(7) 3-(Imidazol-4-yl)-2-oxopropyl phosphate <=> L-Histidinol phosphate. L-Histidinol phosphate + 2-Oxoglutarate <=> 3-(Imidazol-4-yl)-2-oxopropyl phosphate + L-Glutamate (R03243, EC 2.6.1.9). Catalysed by histidinol-phosphate aminotransferase: hisC (LT974_06055).
(8) L-Histidinol phosphate <=> L-Histidinol. Reaction R03013. No gene is listed for this step.
(9) L-Histidinol <=> L-Histidinal. L-Histidinol + NAD+ <=> L-Histidinal + NADH + H+ (R03012, EC 1.1.1.23). Catalysed by histidinol dehydrogenase: hisD (LT974_10605).
(10) L-Histidinal <=> L-Histidine. L-Histidinal + H2O + NAD+ <=> L-Histidine + NADH + H+ (R01163, EC 1.1.1.23). Catalysed by histidinol dehydrogenase: hisD.

## Lysine biosynthesis, DAP aminotransferase pathway, aspartate => lysine (module M00527, partly present)
(1) L-Aspartate <=> 4-Phospho-L-aspartate. Reaction R00480 (LT974_14680), as in step 1 of module M00018.
(2) 4-Phospho-L-aspartate <=> L-Aspartate 4-semialdehyde. Reaction R02291 (asd), as in step 2 of module M00018.
(3) L-Aspartate 4-semialdehyde <=> (2S,4S)-4-Hydroxy-2,3,4,5-tetrahydrodipicolinate. L-Aspartate 4-semialdehyde + Pyruvate <=> (2S,4S)-4-Hydroxy-2,3,4,5-tetrahydrodipicolinate + H2O (R10147, EC 4.3.3.7). Catalysed by 4-hydroxy-tetrahydrodipicolinate synthase: dapA (LT974_02775), LT974_07800, LT974_07840.
(4) (2S,4S)-4-Hydroxy-2,3,4,5-tetrahydrodipicolinate <=> 2,3,4,5-Tetrahydrodipicolinate. 2,3,4,5-Tetrahydrodipicolinate + NAD+ + H2O <=> (2S,4S)-4-Hydroxy-2,3,4,5-tetrahydrodipicolinate + NADH + H+ (R04198, EC 1.17.1.8). Catalysed by 4-hydroxy-tetrahydrodipicolinate reductase: dapB (LT974_02780). Alternatively: 2,3,4,5-Tetrahydrodipicolinate + NADP+ + H2O <=> (2S,4S)-4-Hydroxy-2,3,4,5-tetrahydrodipicolinate + NADPH + H+ (R04199, EC 1.17.1.8). Catalysed by 4-hydroxy-tetrahydrodipicolinate reductase: dapB.
(5) 2,3,4,5-Tetrahydrodipicolinate <=> LL-2,6-Diaminoheptanedioate. Reaction R07613. No gene is listed for this step.
(6) LL-2,6-Diaminoheptanedioate <=> meso-2,6-Diaminoheptanedioate (R02735, EC 5.1.1.7). Catalysed by diaminopimelate epimerase: dapF (LT974_02795).
(7) meso-2,6-Diaminoheptanedioate <=> L-Lysine. meso-2,6-Diaminoheptanedioate <=> L-Lysine + CO2 (R00451, EC 4.1.1.20). Catalysed by diaminopimelate decarboxylase: lysA (LT974_02790).

## Siroheme biosynthesis, glutamyl-tRNA => siroheme (module M00846, partly present)
(1) L-Glutamyl-tRNA(Glu) <=> (S)-4-Amino-5-oxopentanoate. L-Glutamyl-tRNA(Glu) + NADPH + H+ <=> (S)-4-Amino-5-oxopentanoate + tRNA(Glu) + NADP+ (R04109, EC 1.2.1.70). Catalysed by glutamyl-tRNA reductase: hemA (LT974_12285).
(2) (S)-4-Amino-5-oxopentanoate <=> 5-Aminolevulinate. 5-Aminolevulinate <=> (S)-4-Amino-5-oxopentanoate (R02272, EC 5.4.3.8). Catalysed by glutamate-1-semialdehyde 2,1-aminomutase: LT974_14440.
(3) 5-Aminolevulinate <=> Porphobilinogen. 2 5-Aminolevulinate <=> Porphobilinogen + 2 H2O (R00036, EC 4.2.1.24). Catalysed by porphobilinogen synthase: hemB (LT974_14435).
(4) Porphobilinogen <=> Hydroxymethylbilane. 4 Porphobilinogen + H2O <=> Hydroxymethylbilane + 4 Ammonia (R00084, EC 2.5.1.61). Catalysed by hydroxymethylbilane synthase: hemC (LT974_14455).
(5) Hydroxymethylbilane <=> Uroporphyrinogen III. Hydroxymethylbilane <=> Uroporphyrinogen III + H2O (R03165, EC 4.2.1.75). Catalysed by uroporphyrinogen-III synthase: LT974_14465.
(6) Uroporphyrinogen III <=> Precorrin 2. 2 S-Adenosyl-L-methionine + Uroporphyrinogen III <=> 2 S-Adenosyl-L-homocysteine + Precorrin 2 (R03194, EC 2.1.1.107). Catalysed by uroporphyrin-III C-methyltransferase: cobA (LT974_14460).
(7) Precorrin 2 <=> Sirohydrochlorin. Precorrin 2 + NAD+ <=> Sirohydrochlorin + NADH + H+ (R03947, EC 1.3.1.76). Catalysed by precorrin-2 dehydrogenase: LT974_12290.
(8) Sirohydrochlorin <=> Siroheme. Reaction R02864. No gene is listed for this step.

## Menaquinone biosynthesis, chorismate (+ polyprenyl-PP) => menaquinol (module M00116, partly present)
(1) Chorismate <=> Isochorismate (R01717, EC 5.4.4.2). Catalysed by menaquinone-specific isochorismate synthase: LT974_07150.
(2) Isochorismate <=> 2-Succinyl-5-enolpyruvyl-6-hydroxy-3-cyclohexene-1-carboxylate. Isochorismate + 2-Oxoglutarate <=> 2-Succinyl-5-enolpyruvyl-6-hydroxy-3-cyclohexene-1-carboxylate + CO2 (R08165, EC 2.2.1.9). Catalysed by 2-succinyl-5-enolpyruvyl-6-hydroxy-3-cyclohexene-1-carboxylate synthase: menD (LT974_07145).
(3) 2-Succinyl-5-enolpyruvyl-6-hydroxy-3-cyclohexene-1-carboxylate <=> (1R,6R)-6-Hydroxy-2-succinylcyclohexa-2,4-diene-1-carboxylate. Reaction R08166. No gene is listed for this step.
(4) (1R,6R)-6-Hydroxy-2-succinylcyclohexa-2,4-diene-1-carboxylate <=> 2-Succinylbenzoate. 2-Succinylbenzoate + H2O <=> (1R,6R)-6-Hydroxy-2-succinylcyclohexa-2,4-diene-1-carboxylate (R04031, EC 4.2.1.113). Catalysed by o-succinylbenzoate synthase: LT974_07115.
(5) 2-Succinylbenzoate <=> 2-Succinylbenzoyl-CoA. ATP + 2-Succinylbenzoate + CoA <=> AMP + Diphosphate + 2-Succinylbenzoyl-CoA (R04030, EC 6.2.1.26). Catalysed by o-succinylbenzoate---CoA ligase: menE (LT974_07110).
(6) 2-Succinylbenzoyl-CoA <=> 1,4-Dihydroxy-2-naphthoyl-CoA. 2-Succinylbenzoyl-CoA <=> 1,4-Dihydroxy-2-naphthoyl-CoA + H2O (R07263, EC 4.1.3.36). Catalysed by naphthoate synthase: LT974_07135.
(7) 1,4-Dihydroxy-2-naphthoyl-CoA <=> 1,4-Dihydroxy-2-naphthoate. Reaction R07262. No gene is listed for this step.
(8) 1,4-Dihydroxy-2-naphthoate + all-trans-Polyprenyl diphosphate <=> Demethylmenaquinol. all-trans-Polyprenyl diphosphate + 1,4-Dihydroxy-2-naphthoate <=> Demethylmenaquinol + Diphosphate + CO2 (R10757, EC 2.5.1.74). Catalysed by 1,4-dihydroxy-2-naphthoate polyprenyltransferase: LT974_07120.
(9) Demethylmenaquinol <=> Menaquinol. Reaction R09736. No gene is listed for this step.

## Shikimate pathway, phosphoenolpyruvate + erythrose-4P => chorismate (module M00022, partly present)
(1) Phosphoenolpyruvate + D-Erythrose 4-phosphate <=> 2-Dehydro-3-deoxy-D-arabino-heptonate 7-phosphate. Reaction R01826. No gene is listed for this step.
(2) 2-Dehydro-3-deoxy-D-arabino-heptonate 7-phosphate <=> 3-Dehydroquinate. Reaction R03083. No gene is listed for this step.
(3) 3-Dehydroquinate <=> 3-Dehydroshikimate. 3-Dehydroquinate <=> 3-Dehydroshikimate + H2O (R03084, EC 4.2.1.10). Catalysed by 3-dehydroquinate dehydratase I: LT974_02325.
(4) 3-Dehydroshikimate <=> Shikimate. Shikimate + NADP+ <=> 3-Dehydroshikimate + NADPH + H+ (R02413, EC 1.1.1.25). Catalysed by shikimate dehydrogenase: LT974_02630.
(5) Shikimate <=> Shikimate 3-phosphate. ATP + Shikimate <=> ADP + Shikimate 3-phosphate (R02412, EC 2.7.1.71). Catalysed by shikimate kinase: LT974_09660.
(6) Shikimate 3-phosphate <=> 5-O-(1-Carboxyvinyl)-3-phosphoshikimate. Phosphoenolpyruvate + Shikimate 3-phosphate <=> Orthophosphate + 5-O-(1-Carboxyvinyl)-3-phosphoshikimate (R03460, EC 2.5.1.19). Catalysed by 3-phosphoshikimate 1-carboxyvinyltransferase: aroA (LT974_09510).
(7) 5-O-(1-Carboxyvinyl)-3-phosphoshikimate <=> Chorismate. 5-O-(1-Carboxyvinyl)-3-phosphoshikimate <=> Chorismate + Orthophosphate (R01714, EC 4.2.3.5). Catalysed by chorismate synthase: aroC (LT974_09505).

## Ornithine-ammonia cycle (module M00978, partly present)
(1) Ammonia <=> L-Glutamine. ATP + L-Glutamate + Ammonia <=> ADP + Orthophosphate + L-Glutamine (R00253, EC 6.3.1.2). Catalysed by glutamine synthetase: glnA (LT974_13730).
(2) L-Glutamine <=> Carbamoyl phosphate. 2 ATP + L-Glutamine + HCO3- + H2O <=> 2 ADP + Orthophosphate + L-Glutamate + Carbamoyl phosphate (R00575, EC 6.3.5.5). Catalysed by carbamoyl-phosphate synthase large subunit: carB (LT974_12520); carbamoyl-phosphate synthase small subunit: carA (LT974_12550).
(3) Carbamoyl phosphate <=> L-Citrulline. Carbamoyl phosphate + L-Ornithine <=> Orthophosphate + L-Citrulline (R01398, EC 2.1.3.3). Catalysed by ornithine carbamoyltransferase: argF (LT974_00105).
(4) L-Citrulline <=> N-(L-Arginino)succinate. ATP + L-Citrulline + L-Aspartate <=> AMP + Diphosphate + N-(L-Arginino)succinate (R01954, EC 6.3.4.5). Catalysed by argininosuccinate synthase: LT974_00065.
(5) N-(L-Arginino)succinate <=> L-Arginine. N-(L-Arginino)succinate <=> Fumarate + L-Arginine (R01086, EC 4.3.2.1). Catalysed by argininosuccinate lyase: argH (LT974_00070).
(6) L-Arginine <=> CO2 + Ammonia. Reaction R13308. No gene is listed for this step.

## Pantothenate biosynthesis, valine/L-aspartate => pantothenate (module M00119, partly present)
(1) L-Valine <=> 3-Methyl-2-oxobutanoic acid. Reaction R01214 (LT974_02650, LT974_13865), as in step 5 of module M00019.
(2) 3-Methyl-2-oxobutanoic acid <=> 2-Dehydropantoate. 5,10-Methylenetetrahydrofolate + 3-Methyl-2-oxobutanoic acid + H2O <=> Tetrahydrofolate + 2-Dehydropantoate (R01226, EC 2.1.2.11). Catalysed by 3-methyl-2-oxobutanoate hydroxymethyltransferase: panB (LT974_10725).
(3) 2-Dehydropantoate <=> (R)-Pantoate. (R)-Pantoate + NADP+ <=> 2-Dehydropantoate + NADPH + H+ (R02472, EC 1.1.1.169). Catalysed by 2-dehydropantoate 2-reductase: LT974_04525.
(4) New starting compound: L-Aspartate <=> beta-Alanine. L-Aspartate <=> beta-Alanine + CO2 (R00489, EC 4.1.1.11). Catalysed by tyrosine decarboxylase / aspartate 1-decarboxylase: mfnA (LT974_02395).
(5) (R)-Pantoate + beta-Alanine <=> Pantothenate. Reaction R02473. No gene is listed for this step.

## Phenylalanine biosynthesis, chorismate => phenylpyruvate => phenylalanine (module M00024, partly present)
(1) Chorismate <=> Prephenate (R01715, EC 5.4.99.5). Catalysed by chorismate mutase: LT974_09655.
(2) Prephenate <=> Phenylpyruvate. Prephenate <=> Phenylpyruvate + H2O + CO2 (R01373, EC 4.2.1.51). Catalysed by prephenate dehydratase: pheA (LT974_15270).
(3) Phenylpyruvate <=> L-Phenylalanine. L-Phenylalanine + 2-Oxoglutarate <=> Phenylpyruvate + L-Glutamate (R00694, EC 2.6.1.1, 2.6.1.9). Catalysed by aspartate aminotransferase: LT974_02560, LT974_03335, LT974_04005, LT974_08480; histidinol-phosphate aminotransferase: hisC.

## Further reactions
trans,trans-Farnesyl diphosphate <=> Presqualene diphosphate. 2 trans,trans-Farnesyl diphosphate <=> Diphosphate + Presqualene diphosphate (R00702, EC 2.5.1.21). Catalysed by farnesyl-diphosphate farnesyltransferase: LT974_03110.
Presqualene diphosphate <=> Squalene. Presqualene diphosphate + NADPH + H+ <=> Diphosphate + Squalene + NADP+ (R02872, EC 2.5.1.21). Catalysed by farnesyl-diphosphate farnesyltransferase: LT974_03110.
3-Oxo-OPC8-CoA <=> OPC6-CoA. OPC6-CoA + Acetyl-CoA <=> CoA + 3-Oxo-OPC8-CoA (R07891, EC 2.3.1.16). Catalysed by acetyl-CoA acyltransferase: LT974_13590.
3-Oxo-OPC6-CoA <=> OPC4-CoA. OPC4-CoA + Acetyl-CoA <=> CoA + 3-Oxo-OPC6-CoA (R07895, EC 2.3.1.16). Catalysed by acetyl-CoA acyltransferase: LT974_13590.
3-Oxo-OPC4-CoA <=> (+)-7-Isojasmonic acid CoA. (+)-7-Isojasmonic acid CoA + Acetyl-CoA <=> CoA + 3-Oxo-OPC4-CoA (R07899, EC 2.3.1.16). Catalysed by acetyl-CoA acyltransferase: LT974_13590.
Geranylgeranyl diphosphate <=> Prephytoene diphosphate. 2 Geranylgeranyl diphosphate <=> Diphosphate + Prephytoene diphosphate (R02065, EC 2.5.1.32). Catalysed by 15-cis-phytoene synthase: LT974_11780.
Prephytoene diphosphate <=> 15-cis-Phytoene. Prephytoene diphosphate <=> Diphosphate + 15-cis-Phytoene (R04218, EC 2.5.1.32). Catalysed by 15-cis-phytoene synthase: LT974_11780.
L-Glutamate <=> L-Glutamyl-tRNA(Glu). tRNA(Glu) + L-Glutamate + ATP <=> L-Glutamyl-tRNA(Glu) + Diphosphate + AMP (R05578, EC 6.1.1.17). Catalysed by glutamyl-tRNA synthetase: LT974_10915.
2-Phosphoglycolate <=> Glycolate. 2-Phosphoglycolate + H2O <=> Glycolate + Orthophosphate (R01334, EC 3.1.3.18). Catalysed by phosphoglycolate phosphatase: LT974_10735, LT974_12265; phosphoglycolate phosphatase: LT974_04580.
Glyoxylate + L-Glutamate <=> 2-Oxoglutarate + Glycine. Glycine + 2-Oxoglutarate <=> Glyoxylate + L-Glutamate (R00372, EC 2.6.1.44). Catalysed by alanine-glyoxylate transaminase / serine-glyoxylate transaminase / serine-pyruvate transaminase: LT974_10565.
Glycine <=> L-Serine. 5,10-Methylenetetrahydrofolate + Glycine + H2O <=> Tetrahydrofolate + L-Serine (R00945, EC 2.1.2.1). Catalysed by glycine hydroxymethyltransferase: LT974_10115.
L-Serine + Glyoxylate <=> Hydroxypyruvate + Glycine (R00588, EC 2.6.1.45). Catalysed by alanine-glyoxylate transaminase / serine-glyoxylate transaminase / serine-pyruvate transaminase: LT974_10565.
Glycine <=> Ammonia. Glycine + Tetrahydrofolate + NAD+ <=> 5,10-Methylenetetrahydrofolate + Ammonia + CO2 + NADH + H+ (R01221, EC 1.4.1.27). Catalysed by glycine cleavage system P protein (glycine dehydrogenase) subunit 1: gcvPA (LT974_08290), gcvPA (LT974_11400); glycine cleavage system P protein (glycine dehydrogenase) subunit 2: gcvPB (LT974_08285), gcvPB (LT974_11395); dihydrolipoyl dehydrogenase: lpdA (LT974_08585), lpdA (LT974_15265); glycine cleavage system T protein (aminomethyltransferase): LT974_00885, gcvT (LT974_08300), gcvT (LT974_11415); glycine cleavage system H protein: gcvH (LT974_08295), gcvH (LT974_11410).
D-Ribulose 5-phosphate <=> L-3,4-Dihydroxybutan-2-one 4-phosphate. D-Ribulose 5-phosphate <=> L-3,4-Dihydroxybutan-2-one 4-phosphate + Formate (R07281, EC 4.1.99.12). Catalysed by 3,4-dihydroxy 2-butanone 4-phosphate synthase: ribB (LT974_13880).
5-Amino-6-(1-D-ribitylamino)uracil + L-3,4-Dihydroxybutan-2-one 4-phosphate <=> 6,7-Dimethyl-8-(D-ribityl)lumazine. 5-Amino-6-(1-D-ribitylamino)uracil + L-3,4-Dihydroxybutan-2-one 4-phosphate <=> 6,7-Dimethyl-8-(D-ribityl)lumazine + 2 H2O + Orthophosphate (R04457, EC 2.5.1.78). Catalysed by 6,7-dimethyl-8-ribityllumazine synthase: ribH (LT974_03330).
6,7-Dimethyl-8-(D-ribityl)lumazine <=> Riboflavin. 2 6,7-Dimethyl-8-(D-ribityl)lumazine <=> Riboflavin + 5-Amino-6-(1-D-ribitylamino)uracil (R00066, EC 2.5.1.9). Catalysed by riboflavin synthase: LT974_00805.
FMN <=> FAD. ATP + FMN <=> Diphosphate + FAD (R00161, EC 2.7.7.2). Catalysed by FAD synthetase: LT974_04220.
D-Mannose 6-phosphate <=> D-Mannose 1-phosphate (R01818, EC 5.4.2.8). Catalysed by phosphomannomutase / phosphoglucomutase: glmM (LT974_14270).
